Path2Models BMID000000140721: Glyoxylate and dicarboxylate metabolism
Organism: Shigella flexneri serotype 5b (strain 8401)
32 reactions and 59 genes.
The model assigns no subsystems; reactions are grouped by the KEGG pathway of their KEGG reaction, so a group may be only a fragment of its pathway. Arrows are two-way because the pipeline did not curate directions.

- H2O + cis-aconitate(3-) <=> isocitrate(3-) in the intracellular. isocitrate hydro-lyase (cis-aconitate-forming) (EC 4.2.1.3), encoded by SFV_0109 or SFV_0754 or SFV_1289. KEGG R01900.
- isocitrate(3-) <=> succinate(2-) + glyoxylate in the intracellular. isocitrate glyoxylate-lyase (succinate-forming) (EC 4.1.3.1), encoded by SFV_4086. KEGG R00479.
- H2O + acetyl-CoA(4-) + glyoxylate <=> H(+) + CoA + (S)-malate in the intracellular. acetyl-CoA:glyoxylate C-acetyltransferase (thioester-hydrolysing, carboxymethyl-forming) (EC 2.3.3.9, 4.1.3.2), encoded by SFV_3031 or MetaCyc_GHZM_3027_MONOMER. KEGG R00472.
- H(+) + NADH(2-) + oxaloacetate <=> NAD(+) + (S)-malate in the intracellular. (S)-malate:NAD+ oxidoreductase (EC 1.1.1.299, 1.1.1.37, 1.1.1.38), encoded by SFV_3263 or MetaCyc_GHZM_3259_MONOMER. KEGG R00342.
- CoA + ATP + (S)-malate <=> (S)-malyl-CoA + ADP + phosphate in the intracellular. (S)-Malate:CoA ligase (ADP-forming) (EC 6.2.1.9), encoded by MetaCyc_GHZM_607_MONOMER. KEGG R01256.
- acetyl-CoA(4-) + glyoxylate <=> (S)-malyl-CoA in the intracellular. (3S)-3-carboxy-3-hydroxypropanoyl-CoA glyoxylate-lyase (acetyl-CoA-forming) (EC 4.1.3.24), no gene assigned. KEGG R00473.
- formate + NAD(+) <=> NADH(2-) + CO(2) in the intracellular. Formate:NAD+ oxidoreductase (EC 1.2.1.2), encoded by SFV_1745 or SFV_1746 or SFV_1747 or SFV_3601 or SFV_3602 or SFV_3603 or MetaCyc_GHZM_2779_MONOMER. KEGG R00519.
- H(+) + oxalyl-CoA(5-) <=> CO(2) + formyl-CoA(4-) in the intracellular. oxalyl-CoA carboxy-lyase (formyl-CoA-forming) (EC 4.1.1.8), encoded by SFV_2432. KEGG R01908.
- H(+) + 2 glyoxylate <=> CO(2) + 2-hydroxy-3-oxopropanoate in the intracellular. glyoxylate carboxy-lyase (dimerizing; tartronate-semialdehyde-forming) (EC 4.1.1.47), encoded by SFV_0474 or MetaCyc_GHZM_473_MONOMER. KEGG R00013.
- H(+) + NADH(2-) + 2-hydroxy-3-oxopropanoate <=> D-glycerate + NAD(+) in the intracellular. (R)-Glycerate:NAD+ oxidoreductase (EC 1.1.1.-, 1.1.1.60), encoded by SFV_3165. KEGG R01745.
- H(+) + 3-phospho-D-glycerate + ADP <=> D-glycerate + ATP in the intracellular. ATP:(R)-glycerate 3-phosphotransferase (EC 2.7.1.31), encoded by SFV_3164 or MetaCyc_GHZM_3160_MONOMER. KEGG R01514.
- H(+) + 2-hydroxy-3-oxopropanoate + NADPH <=> D-glycerate + NADP(+) in the intracellular. (R)-Glycerate:NADP+ oxidoreductase (EC 1.1.1.60), encoded by SFV_3165 or MetaCyc_GHZM_3161_MONOMER. KEGG R01747.
- H(+) + 3-hydroxypyruvate + NADPH <=> D-glycerate + NADP(+) in the intracellular. D-Glycerate:NADP+ 2-oxidoreductase (EC 1.1.1.79, 1.1.1.81, 1.1.1.92), encoded by MetaCyc_GHZM_3530_MONOMER. KEGG R01392.
- H(+) + NADPH + oxalyl-CoA(5-) <=> CoA + NADP(+) + glyoxylate in the intracellular. Glyoxylate:NADP+ oxidoreductase (CoA-oxalylating) (EC 1.2.1.17), no gene assigned. KEGG R00468.
- pyruvate + glyoxylate <=> 4-hydroxy-2-oxoglutarate(2-) in the intracellular. 4-hydroxy-2-oxoglutarate glyoxylate-lyase (pyruvate-forming) (EC 4.1.1.3, 4.1.2.14, 4.1.3.16), encoded by SFV_1852. KEGG R00470.
- L-serine + glyoxylate <=> glycine + 3-hydroxypyruvate in the intracellular. L-Serine:glyoxylate aminotransferase (EC 2.6.1.45), encoded by SFV_2599. KEGG R00588.
- (6R)-5,10-methylenetetrahydrofolate + H2O + glycine <=> L-serine + (6S)-5,6,7,8-tetrahydrofolate in the intracellular. 5,10-Methylenetetrahydrofolate:glycine hydroxymethyltransferase (EC 2.1.2.1), encoded by SFV_2599 or SFV_2953 or MetaCyc_GHZM_857_MONOMER or MetaCyc_GHZM_2595_MONOMER. KEGG R00945.
- H2O + 10-formyltetrahydrofolate(2-) <=> H(+) + formate + (6S)-5,6,7,8-tetrahydrofolate in the intracellular. 10-Formyltetrahydrofolate amidohydrolase (EC 3.5.1.10), encoded by SFV_1245 or MetaCyc_GHZM_1244_MONOMER. KEGG R00944.
- glycine + (6S)-5,6,7,8-tetrahydrofolate + NAD(+) <=> NADH(2-) + CO(2) + NH4(+) + (6R)-5,10-methylenetetrahydrofolate in the intracellular. glycine synthase (EC 1.4.4.2, 1.8.1.4, 2.1.2.10), encoded by SFV_2952 or SFV_2953 or MetaCyc_GHZM_2947_MONOMER. KEGG R01221.
- H2O + glycolaldehyde + NAD(+) <=> 2 H(+) + NADH(2-) + glycolate in the intracellular. glycolaldehyde:NAD+ oxidoreductase (EC 1.2.1.21), encoded by SFV_1791. KEGG R01333.
- H2O + 2-phosphonatoglycolate(3-) <=> glycolate + phosphate in the intracellular. 2-Phosphoglycolate phosphohydrolase (EC 3.1.3.18), encoded by SFV_3390 or MetaCyc_GHZM_3386_MONOMER. KEGG R01334.
- AH2 + glyoxylate <=> glycolate + an oxidized electron acceptor in the intracellular. glycolate:acceptor 2-oxidoreductase (EC 1.1.99.14), no gene assigned. KEGG R00476.
- H(+) + NADH(2-) + glycolaldehyde <=> ethylene glycol + NAD(+) in the intracellular. 1,2-Ethanediol:NAD+ oxidoreductase (EC 1.1.1.77), encoded by SFV_2878. KEGG R01781.
- H(+) + L-glutamine zwitterion + ADP + phosphate <=> NH4(+) + ATP + L-glutamate in the intracellular. L-Glutamate:ammonia ligase (ADP-forming) (EC 6.3.1.2), encoded by SFV_3631 or SFV_0458 or SFV_1583 or MetaCyc_GHZM_1310_MONOMER or MetaCyc_GHZM_3627_MONOMER. KEGG R00253.
- H2O + cis-aconitate(3-) <=> citrate in the intracellular. citrate hydro-lyase (cis-aconitate-forming) (EC 4.2.1.3, 4.2.1.4), encoded by SFV_0109 or SFV_0754 or SFV_1289 or MetaCyc_GHZM_108_MONOMER or MetaCyc_GHZM_1288_MONOMER. KEGG R01325.
- H2O + acetyl-CoA(4-) + oxaloacetate <=> H(+) + CoA + citrate in the intracellular. acetyl-CoA:oxaloacetate C-acetyltransferase (thioester-hydrolysing) (EC 2.3.3.1, 2.3.3.3, 4.1.3.7), encoded by SFV_0615 or SFV_0568 or SFV_0569 or SFV_0570 or MetaCyc_GHZM_614_MONOMER. KEGG R00351.
- CoA + acetoacetyl-CoA(4-) <=> 2 acetyl-CoA(4-) in the intracellular. Acetyl-CoA:acetyl-CoA C-acetyltransferase (EC 2.3.1.16, 2.3.1.9), encoded by SFV_2922. KEGG R00238.
- succinyl-CoA(5-) <=> (R)-methylmalonyl-CoA(5-) in the intracellular. (R)-Methylmalonyl-CoA CoA-carbonylmutase (EC 5.4.99.2), encoded by SFV_2963. KEGG R00833.
- H2O + oxaloacetate <=> L-tartrate in the intracellular. (R,R)-tartrate hydro-lyase (oxaloacetate-forming) (EC 4.2.1.32, 4.2.1.81), encoded by SFV_3101 or SFV_3102 or MetaCyc_GHZM_3097_MONOMER or MetaCyc_GHZM_3098_MONOMER. KEGG R00339.
- 2 H(+) + 3-phospho-D-glycerate + 2-phosphonatoglycolate(3-) <=> D-ribulose 1,5-bisphosphate(4-) + dioxygen in the intracellular. D-Ribulose 1,5-bisphosphate oxygenase (EC 4.1.1.-, 4.1.1.39), encoded by SFV_3052 or SFV_3668. KEGG R03140.
- 2 H2O + dioxygen <=> 2 hydrogen peroxide in the intracellular. hydrogen-peroxide:hydrogen-peroxide oxidoreductase (EC 1.11.1.21, 1.11.1.6), encoded by SFV_1488 or MetaCyc_GHZM_1486_MONOMER. KEGG R00009.
- H2O + crotonoyl-CoA(4-) <=> (R)-3-hydroxybutanoyl-CoA(4-) in the intracellular. (3R)-3-Hydroxybutanoyl-CoA hydro-lyase (EC 1.1.1.36, 4.2.1.55), no gene assigned. KEGG R03027.